One subsystem of SRR9205575.asm1 (Gibbons-Lab/2021_microbiome_course_data), a genome-scale metabolic model of an organism or community that the file does not name: 3 reactions and 5 genes.
The model file names no subsystems; reactions are grouped by the subsystem or pathway that their identifiers have in BiGG, VMH, KEGG or MetaCyc, so a group may be only a fragment of its pathway.

- 4 Hydroxy 2 oxoglutarate <-> Glyoxylate + Pyruvate in the cytosol. 2-dehydro-3-deoxy-phosphogluconate aldolase (EC 4.1.3.16, 4.1.3.42), encoded by k141_46_2.
- Glyoxylate + H2O + NAD+ -> 2 H+ + NADH + Oxalate in the cytosol. Glyoxylate oxidase, encoded by k141_16_66.
- (R)-3-Hydroxybutyryl-CoA <-> Crotonoyl-CoA + H2O in the cytosol. (3R)-3-Hydroxybutanoyl-CoA hydro-lyase (EC 4.2.1.55), encoded by k141_24_252 or k141_24_66 or k141_71_87.

Subsystem: Glyoxylate and dicarboxylate metabolism